Path2Models BMID000000142443: Polyketide sugar unit biosynthesis
Organism: Francisella tularensis subsp. tularensis (strain NE061598)
2 reactions and 2 genes.
The model assigns no subsystems; reactions are grouped by the KEGG pathway of their KEGG reaction, so a group may be only a fragment of its pathway. Arrows are two-way because the pipeline did not curate directions.

- H2O + dTDP-4-dehydro-6-deoxy-alpha-D-glucose <-> dTDP-alpha-D-glucose in the intracellular. dTDPglucose 4,6-hydro-lyase (EC 4.2.1.46), encoded by NE061598_08095.
- H(+) + diphosphate(3-) + dTDP-alpha-D-glucose <-> H(+) + dTTP(3-) + alpha-D-glucose 1-phosphate(2-) in the intracellular. dTTP:alpha-D-glucose-1-phosphate thymidylyltransferase (EC 2.7.7.24, 2.7.7.33), encoded by NE061598_08110.